# Histidine metabolism - Brucella abortus BER
KEGG pathway babs00340
Organism: Brucella abortus BER (Prokaryotes > Bacteria > Alphaproteobacteria > Brucella)
The steps and any description are KEGG's general ones. This genome's genes are matched to them by orthology.
Class: Metabolism > Amino acid metabolism

Histidine biosynthesis, PRPP => histidine (module M00026, complete in this genome)
Step 1: 5-Phospho-alpha-D-ribose 1-diphosphate <=> 1-(5-Phospho-D-ribosyl)-ATP. 1-(5-Phospho-D-ribosyl)-ATP + Diphosphate <=> ATP + 5-Phospho-alpha-D-ribose 1-diphosphate (R01071, EC 2.4.2.17). Catalysed by ATP phosphoribosyltransferase: hisG (DK51_2442); ATP phosphoribosyltransferase regulatory subunit: DK51_2443.
Step 2: 1-(5-Phospho-D-ribosyl)-ATP => Phosphoribosyl-AMP. 1-(5-Phospho-D-ribosyl)-ATP + H2O <=> Phosphoribosyl-AMP + Diphosphate (R04035, EC 3.6.1.31). Catalysed by phosphoribosyl-ATP pyrophosphohydrolase: hisE (DK51_1536).
Step 3: Phosphoribosyl-AMP => 5-(5-Phospho-D-ribosylaminoformimino)-1-(5-phosphoribosyl)-imidazole-4-carboxamide. Phosphoribosyl-AMP + H2O <=> 5-(5-Phospho-D-ribosylaminoformimino)-1-(5-phosphoribosyl)-imidazole-4-carboxamide (R04037, EC 3.5.4.19). Catalysed by phosphoribosyl-AMP cyclohydrolase: DK51_393.
Step 4: 5-(5-Phospho-D-ribosylaminoformimino)-1-(5-phosphoribosyl)-imidazole-4-carboxamide <=> N-(5'-Phospho-D-1'-ribulosylformimino)-5-amino-1-(5''-phospho-D-ribosyl)-4-imidazolecarboxamide (R04640, EC 5.3.1.16). Catalysed by phosphoribosylformimino-5-aminoimidazole carboxamide ribotide isomerase: hisA (DK51_1538).
Step 5: N-(5'-Phospho-D-1'-ribulosylformimino)-5-amino-1-(5''-phospho-D-ribosyl)-4-imidazolecarboxamide => D-erythro-1-(Imidazol-4-yl)glycerol 3-phosphate. N-(5'-Phospho-D-1'-ribulosylformimino)-5-amino-1-(5''-phospho-D-ribosyl)-4-imidazolecarboxamide + L-Glutamine <=> D-erythro-1-(Imidazol-4-yl)glycerol 3-phosphate + 1-(5'-Phosphoribosyl)-5-amino-4-imidazolecarboxamide + L-Glutamate (R04558, EC 4.3.2.10). Catalysed by imidazole glycerol-phosphate synthase subunit HisF: hisF (DK51_1537); imidazole glycerol-phosphate synthase subunit HisH: hisH (DK51_1539).
Step 6: D-erythro-1-(Imidazol-4-yl)glycerol 3-phosphate => 3-(Imidazol-4-yl)-2-oxopropyl phosphate. D-erythro-1-(Imidazol-4-yl)glycerol 3-phosphate <=> 3-(Imidazol-4-yl)-2-oxopropyl phosphate + H2O (R03457, EC 4.2.1.19). Catalysed by imidazoleglycerol-phosphate dehydratase: DK51_1541.
Step 7: 3-(Imidazol-4-yl)-2-oxopropyl phosphate <=> L-Histidinol phosphate. L-Histidinol phosphate + 2-Oxoglutarate <=> 3-(Imidazol-4-yl)-2-oxopropyl phosphate + L-Glutamate (R03243, EC 2.6.1.9). Catalysed by histidinol-phosphate aminotransferase: hisC (DK51_1634), DK51_810.
Step 8: L-Histidinol phosphate => L-Histidinol. L-Histidinol phosphate + H2O <=> L-Histidinol + Orthophosphate (R03013, EC 3.1.3.15). Catalysed by histidinol-phosphatase: hisN (DK51_2569).
Step 9: L-Histidinol => L-Histidinal. L-Histidinol + NAD+ <=> L-Histidinal + NADH + H+ (R03012, EC 1.1.1.23). Catalysed by histidinol dehydrogenase: hisD (DK51_1171).
Step 10: L-Histidinal => L-Histidine. L-Histidinal + H2O + NAD+ <=> L-Histidine + NADH + H+ (R01163, EC 1.1.1.23). Catalysed by histidinol dehydrogenase: hisD.

Histidine degradation, histidine => N-formiminoglutamate => glutamate (module M00045, complete in this genome)
Step 1: L-Histidine => Urocanate. L-Histidine <=> Urocanate + Ammonia (R01168, EC 4.3.1.3). Catalysed by histidine ammonia-lyase: hutH (DK51_2887).
Step 2: Urocanate => 4-Imidazolone-5-propanoate. 4-Imidazolone-5-propanoate <=> Urocanate + H2O (R02914, EC 4.2.1.49). Catalysed by urocanate hydratase: hutU (DK51_2885).
Step 3: 4-Imidazolone-5-propanoate => N-Formimino-L-glutamate. 4-Imidazolone-5-propanoate + H2O <=> N-Formimino-L-glutamate (R02288, EC 3.5.2.7). Catalysed by imidazolonepropionase: hutI (DK51_2888).
Step 4: N-Formimino-L-glutamate => N-Formyl-L-glutamate. N-Formimino-L-glutamate + H2O <=> N-Formyl-L-glutamate + Ammonia (R02286, EC 3.5.3.13). Catalysed by formimidoylglutamate deiminase: hutF (DK51_2889).
Step 5: N-Formyl-L-glutamate => L-Glutamate. N-Formyl-L-glutamate + H2O <=> Formate + L-Glutamate (R00525, EC 3.5.1.68). Catalysed by N-formylglutamate deformylase: hutG (DK51_2886).

Further reactions
  Imidazole-4-acetaldehyde => Imidazole-4-acetate. Imidazole-4-acetaldehyde + NAD+ + H2O <=> Imidazole-4-acetate + NADH + H+ (R04065, EC 1.2.1.3). Catalysed by aldehyde dehydrogenase (NAD+): DK51_2804, aldA (DK51_3129).

Compounds on the reference map, across all species
L-Glutamate; 2-Oxoglutarate; L-Aspartate; 5-Phospho-alpha-D-ribose 1-diphosphate; L-Histidine; Carnosine; Histamine; N-Formimino-L-glutamate; Urocanate; L-Histidinol; N-Formyl-L-aspartate; N-Formyl-L-glutamate; L-Histidinol phosphate; N(pi)-Methyl-L-histidine; beta-Alanyl-N(pi)-methyl-L-histidine; 3-(Imidazol-4-yl)-2-oxopropyl phosphate; L-Histidinal; 1-(5-Phospho-D-ribosyl)-ATP; Phosphoribosyl-AMP; Imidazole-4-acetate; Imidazol-5-yl-pyruvate; N-Formimino-L-aspartate; 4-Imidazolone-5-propanoate; 1-(5-Phosphoribosyl)imidazole-4-acetate; D-erythro-1-(Imidazol-4-yl)glycerol 3-phosphate; 1-(5'-Phosphoribosyl)-5-amino-4-imidazolecarboxamide; 5-(5-Phospho-D-ribosylaminoformimino)-1-(5-phosphoribosyl)-imidazole-4-carboxamide; N-(5'-Phospho-D-1'-ribulosylformimino)-5-amino-1-(5''-phospho-D-ribosyl)-4-imidazolecarboxamide; N-Methylhistamine; Imidazole-4-acetaldehyde; (1-Ribosylimidazole)-4-acetate; 4-Imidazolone-5-acetate; 4-(beta-Acetylaminoethyl)imidazole; Hydantoin-5-propionate; Imidazole lactate; Ergothioneine; Thiourocanic acid; 4-Oxoglutaramate; Hercynine; Methylimidazole acetaldehyde; Methylimidazoleacetic acid; N-Carbamyl-L-glutamate; Isoglutamine; Formylisoglutamine; Dihydrourocanate; S-(Hercyn-2-yl)-L-cysteine S-oxide; gamma-L-Glutamyl-S-(hercyn-2-yl)-L-cysteine S-oxide

Modules complete in this genome
  Histidine biosynthesis, PRPP => histidine (M00026)
  Histidine degradation, histidine => N-formiminoglutamate => glutamate (M00045)

Related pathways
  Pentose phosphate pathway; Purine metabolism; Alanine, aspartate and glutamate metabolism
